AAA278O22 (celawson87/reverseEcology): Glyoxylate and dicarboxylate metabolism
Organism: an organism or community that the file does not name
3 reactions and 2 genes.
The model file names no subsystems; reactions are grouped by the subsystem or pathway that their identifiers have in BiGG, VMH, KEGG or MetaCyc, so a group may be only a fragment of its pathway.

- NAD + Glycerate <=> NADH + H+ + Tartronate semialdehyde in the cytosol. Glycerate NAD oxidoreductase (EC 1.1.1.60), encoded by AAA278O22_CDS_583.
- NADP + Glycerate <=> NADPH + H+ + Tartronate semialdehyde in the cytosol. Glycerate NADP oxidoreductase (EC 1.1.1.60), encoded by AAA278O22_CDS_583.
- H2O + 10-Formyltetrahydrofolate => Formate + H+ + Tetrahydrofolate in the cytosol. 10-Formyltetrahydrofolate amidohydrolase (EC 3.5.1.10), encoded by AAA278O22_CDS_560.

Genes: AAA278O22_CDS_583, AAA278O22_CDS_560